Fatty Acid Biosynthesis (SMP0427211)

Organism: Neisseria meningitidis Z2491
Category: Metabolite Pathway / Metabolic
Propagated by homology from SMP0000919

Summary
The fatty acid biosynthesis starts from acetyl-CoA reacting either with a holo-[acp] through a 3-oxoacyl-[acp] synthase 3 resulting in an acetyl-[acp] or react with hydrogen carbonate through an ATP driven acetyl-CoA carboxylase resulting in a malonyl-CoA. Malonyl-CoA reacts with a holo-acp] through a malonyl-CoA-ACP transacylase resulting in a malonyl-[acp]. This compound can react with a KASI protein resulting in an acetyl-[acp]. A malonyl-[acp] can also react with an acetyl-[acp] through KASI and KASII or with acetyl-CoA through a beta-ketoacyl-ACP synthase to produce an acetoacetyl-[acp]. An acetoacetyl-[acp] is also known as a 3-oxoacyl-[acp]. A 3-oxoacyl-[acp] is reduced through a NDPH mediated 3-oxoacyl-[acp] reductase resulting in a (3R)-3-hydroxyacyl-[acp] (R3 hydroxydecanoyl-[acp]) which can either join the fatty acid metabolism, be dehydrated by an 3R-hydroxymyristoyl-[acp] dehydratase to produce a trans-2-enoyl-[acp] or be dehydrated by a hydroxydecanoyl-[acp] to produce a trans-delta2 decenoyl-[acp]. Trans-2-enoyl-[acp] is reduced by a NADH driven enoyl-[acp] reductase resulting in a 2,3,4-saturated fatty acyl-[acp]. This product then reacts with malonyl-[acp] through KASI and KASII resulting in a holo-acyl carrier protein and a 3- oxoacyl-[acp]. Trans-delta2 decenoyl-[acp] reacts with a 3-hydroxydecanoyl-[acp] dehydrase producing a cis-delta 3-decenoyl-ACP. This product then reacts with KASI to produce a 3-oxo-cis-delta5-dodecenoyl-[acp], which in turn is reduced by a NADPH driven 3-oxoacyl-[acp] resulting in a 3R-hydroxy cis delta5-dodecenoyl-acp. This product is dehydrated by a (3R)-hydroxymyristoyl-[acp] dehydratase resulting in a trans-delta 3- cis-delta 5-dodecenoyl-[acp] which in turn is reduced by a NADH driven enoyl-[acp] reductase resulting in a cis-delta5-dodecenoyl-acp which becomes a metabolite of fatty acid metabolism